Pentose phosphate pathway in Chlamydia psittaci 01DC11
Subsystem of Path2Models BMID000000142101, a genome-scale metabolic model of Chlamydia psittaci 01DC11. It holds 14 reactions and 10 genes.
The model assigns no subsystems; reactions are grouped by the KEGG pathway of their KEGG reaction, so a group may be only a fragment of its pathway. Arrows are two-way because the pipeline did not curate directions.

1. D-fructose-1,6-bisphosphate D-glyceraldehyde-3-phosphate-lyase (glycerone-phosphate-forming), EC 4.1.2.13
   D-fructofuranose 1,6-bisphosphate(4-) <=> D-glyceraldehyde 3-phosphate + glycerone phosphate  (intracellular)
   Genes: CPS0A_0547

2. Sedoheptulose-7-phosphate:D-glyceraldehyde-3-phosphate glycolaldehyde transferase, EC 2.2.1.1
   sedoheptulose 7-phosphate(2-) + D-glyceraldehyde 3-phosphate <=> D-xylulose 5-phosphate(2-) + D-ribose 5-phosphate  (intracellular)
   Genes: CPS0A_0944

3. D-ribose-5-phosphate aldose-ketose-isomerase, EC 5.3.1.20, 5.3.1.6
   D-ribulose 5-phosphate(2-) <=> D-ribose 5-phosphate  (intracellular)
   Genes: CPS0A_0693

4. D-Ribulose-5-phosphate 3-epimerase, EC 5.1.3.1
   D-xylulose 5-phosphate(2-) <=> D-ribulose 5-phosphate(2-)  (intracellular)
   Genes: CPS0A_0603

5. 6-phospho-D-gluconate:NADP+ 2-oxidoreductase (decarboxylating), EC 1.1.1.-, 1.1.1.44
   CO(2) + D-ribulose 5-phosphate(2-) + NADPH <=> 6-phosphonatooxy-D-gluconate + NADP(+)  (intracellular)
   Genes: CPS0A_0478

6. 6-Phospho-D-glucono-1,5-lactone lactonohydrolase, EC 3.1.1.31
   H2O + 6-O-phosphono-D-glucono-1,5-lactone <=> H(+) + 6-phosphonatooxy-D-gluconate  (intracellular)
   Genes: CPS0A_0590

7. D-glucose-6-phosphate:NADP+ 1-oxidoreductase, EC 1.1.1.49
   H(+) + 6-O-phosphono-D-glucono-1,5-lactone + NADPH <=> NADP(+) + beta-D-glucose 6-phosphate(2-)  (intracellular)
   Genes: CPS0A_0591

8. alpha-D-Glucose 6-phosphate ketol-isomerase, EC 5.1.3.15, 5.3.1.9
   alpha-D-glucose 6-phosphate(2-) <=> beta-D-glucose 6-phosphate(2-)  (intracellular)
   Genes: CPS0A_0799

9. D-Fructose 6-phosphate:D-glyceraldehyde-3-phosphate glycolaldehyde transferase, EC 2.2.1.1
   D-xylulose 5-phosphate(2-) + D-erythrose 4-phosphate(2-) <=> D-glyceraldehyde 3-phosphate + beta-D-fructofuranose 6-phosphate(2-)  (intracellular)
   Genes: CPS0A_0944

10. sedoheptulose-7-phosphate:D-glyceraldehyde-3-phosphate glyceronetransferase, EC 2.2.1.2
   D-erythrose 4-phosphate(2-) + beta-D-fructofuranose 6-phosphate(2-) <=> sedoheptulose 7-phosphate(2-) + D-glyceraldehyde 3-phosphate  (intracellular)
   Genes: CPS0A_0750

11. ATP:D-fructose-6-phosphate 1-phosphotransferase, EC 2.7.1.11
   H(+) + D-fructofuranose 1,6-bisphosphate(4-) + ADP <=> ATP + beta-D-fructofuranose 6-phosphate(2-)  (intracellular)
   Genes: CPS0A_0658

12. alpha-D-Glucose 6-phosphate ketol-isomerase, EC 5.3.1.9
   beta-D-fructofuranose 6-phosphate(2-) <=> alpha-D-glucose 6-phosphate(2-)  (intracellular)
   Genes: CPS0A_0799

13. D-Fructose-1,6-bisphosphate 1-phosphohydrolase, EC 3.1.3.11
   H2O + D-fructofuranose 1,6-bisphosphate(4-) <=> beta-D-fructofuranose 6-phosphate(2-) + phosphate  (intracellular)
   Genes: CPS0A_0658

14. ADP:D-fructose-6-phosphate 1-phosphotransferase, EC 2.7.1.146
   H(+) + AMP + D-fructofuranose 1,6-bisphosphate(4-) <=> ADP + beta-D-fructofuranose 6-phosphate(2-)  (intracellular)
   Genes: CPS0A_0658

Genes: CPS0A_0547, CPS0A_0658, CPS0A_0799, CPS0A_0944, CPS0A_0693, CPS0A_0603, CPS0A_0478, CPS0A_0590, CPS0A_0591, CPS0A_0750